Glycerophospholipid metabolism in Anaerostipes caccae L1-92 (part 1 of 2)
Subsystem of Anaerostipes caccae DSM 14662 (cgj-tang/MAMBO_MCMC_run), a genome-scale metabolic model of Anaerostipes caccae L1-92. It holds 148 reactions and 17 genes.
The model file names no subsystems; reactions are grouped by the subsystem or pathway that their identifiers have in BiGG, VMH, KEGG or MetaCyc, so a group may be only a fragment of its pathway.

- 14-methyl-hexa-decanoyl-ACP + CoA <-> acyl carrier protein + fa12coa,Anteiso-C17:0 CoA Anteisoheptadecanoyl-CoA in the cytosol. 14-methyl-hexa-decanoyl-ACP[acyl-carrier-protein] transferase (EC 2.3.1.180), encoded by 0000000.0.peg.2928.
- 2-methylbutanoyl-CoA(4-) + acyl carrier protein <-> 2-methylbutanoyl-ACP,2-methylbutyryl-ACP + CoA in the cytosol. 2-methylbutanoyl-CoA[acyl-carrier-protein] transferase (EC 2.3.1.180), encoded by 0000000.0.peg.2928.
- 12-methyl-tetra-decanoyl-ACP + CoA <-> acyl carrier protein + fa4coa,Anteiso-C15:0 CoA Anteisopentadecanoyl-CoA in the cytosol. 12-methyl-tetra-decanoyl-ACP[acyl-carrier-protein] transferase (EC 2.3.1.180), encoded by 0000000.0.peg.2928.
- acyl carrier protein + isobutyryl-CoA(4-) <-> 2-methylpropionyl-ACP,isobutyryl-ACP + CoA in the cytosol. 2-methylpropionyl-CoA[acyl-carrier-protein] transferase (EC 2.3.1.180), encoded by 0000000.0.peg.2928.
- 14-methyl-pentadecanoyl-ACP + CoA <-> acyl carrier protein + fa6coa,Iso-C16:0 CoA Isohexadecanoyl-CoA in the cytosol. 14-methyl-pentadecanoyl-ACP[acyl-carrier-protein] transferase (EC 2.3.1.180), encoded by 0000000.0.peg.2928.
- 15-methyl-hexa-decanoyl-ACP + CoA <-> acyl carrier protein + fa11coa, Iso-C17:0 CoA Isoheptadecanoyl-CoA in the cytosol. 15-methyl-hexa-decanoyl-ACP[acyl-carrier-protein] transferase (EC 2.3.1.180), encoded by 0000000.0.peg.2928.
- 13-methyl-tetra-decanoyl-ACP + CoA <-> acyl carrier protein + fa3coa,Iso-C15:0 CoA Isopentadecanoyl-CoA in the cytosol. 13-methyl-tetra-decanoyl-ACP[acyl-carrier-protein] transferase (EC 2.3.1.180), encoded by 0000000.0.peg.2928.
- 12-methyl-tridecanoyl-ACP + CoA <-> acyl carrier protein + fa1coa,Iso-C14:0 CoA Isotetradecanoyl-CoA in the cytosol. 12-methyl-tridecanoyl-ACP[acyl-carrier-protein] transferase (EC 2.3.1.180), encoded by 0000000.0.peg.2928.
- acyl carrier protein + Isovaleryl-CoA <-> 3-methylbutanoyl-ACP,isovaleryl-ACP + CoA in the cytosol. 3-methylbutanoyl-CoA[acyl-carrier-protein] transferase (EC 2.3.1.180), encoded by 0000000.0.peg.2928.
- CoA + Palmitoyl-ACP (n-C16:0ACP) <-> acyl carrier protein + Palmitoyl-CoA (n-C16:0CoA) in the cytosol. hexadecanoyl-ACP[acyl-carrier-protein] transferase (EC 2.3.1.180), encoded by 0000000.0.peg.2928.
- CoA + Octadecanoyl-ACP (n-C18:0ACP) <-> acyl carrier protein + Stearoyl-CoA (n-C18:0CoA) in the cytosol. stearyl-ACP[acyl-carrier-protein] transferase (EC 2.3.1.180), encoded by 0000000.0.peg.2928.
- CoA + Myristoyl-ACP (n-C14:0ACP) <-> acyl carrier protein + Tetradecanoyl-CoA (n-C14:0CoA) in the cytosol. tetradecanoyl-ACP[acyl-carrier-protein] transferase (EC 2.3.1.180), encoded by 0000000.0.peg.2928.
- 1-tetradecanoyl-sn-glycerol 3-phosphate + Tetradecanoyl-CoA (n-C14:0CoA) -> CoA + 1,2-ditetradecanoyl-sn-glycerol 3-phosphate in the cytosol. myristoyl-1-acylglycerol-3-phosphate O-acyltransferase (EC 2.3.1.51), encoded by 0000000.0.peg.2896 or 0000000.0.peg.3108.
- CTP + H+ + 1,2-ditetradecanoyl-sn-glycerol 3-phosphate -> CDP-1,2-ditetradecanoylglycerol + Diphosphate in the cytosol. CDP-diacylglycerol synthetase (n-C14:0) (EC 2.7.7.41), encoded by 0000000.0.peg.1494.
- CDP-1,2-ditetradecanoylglycerol + Glycerol 3-phosphate -> CMP + H+ + Phosphatidylglycerophosphate (ditetradecanoyl, n-C14:0) in the cytosol. Phosphatidylglycerol synthase (n-C14:0) (EC 2.7.8.5), encoded by 0000000.0.peg.1448 or 0000000.0.peg.3359.
- CDP-1,2-ditetradecanoylglycerol + L-serine -> CMP + H+ + phosphatidylserine (ditetradecanoyl, n-C14:0) in the cytosol. Phosphatidylserine syntase (n-C14:0) (EC 2.7.8.8), encoded by 0000000.0.peg.2533.
- H+ + phosphatidylserine (ditetradecanoyl, n-C14:0) -> CO2 + phosphatidylethanolamine (ditetradecanoyl, n-C14:0) in the cytosol. Phosphatidylserine decarboxylase (n-C14:0) (EC 4.1.1.65), encoded by 0000000.0.peg.2532.
- 1-octadecanoyl-sn-glycerol 3-phosphate + Stearoyl-CoA (n-C18:0CoA) -> CoA + 1,2-dioctadecanoyl-sn-glycerol 3-phosphate in the cytosol. stearoyl-1-acylglycerol-3-phosphate O-acyltransferase (EC 2.3.1.51), encoded by 0000000.0.peg.2896 or 0000000.0.peg.3108.
- CTP + H+ + 1,2-dioctadecanoyl-sn-glycerol 3-phosphate -> CDP-1,2-dioctadecanoylglycerol + Diphosphate in the cytosol. CDP-diacylglycerol synthetase (n-C18:0) (EC 2.7.7.41), encoded by 0000000.0.peg.1494.
- CDP-1,2-dioctadecanoylglycerol + Glycerol 3-phosphate -> CMP + H+ + Phosphatidylglycerophosphate (dioctadecanoyl, n-C18:0) in the cytosol. Phosphatidylglycerol synthase (n-C18:0) (EC 2.7.8.5), encoded by 0000000.0.peg.1448 or 0000000.0.peg.3359.
- CDP-1,2-dioctadecanoylglycerol + L-serine -> CMP + H+ + phosphatidylserine (dioctadecanoyl, n-C18:0) in the cytosol. Phosphatidylserine syntase (n-C18:0) (EC 2.7.8.8), encoded by 0000000.0.peg.2533.
- H+ + phosphatidylserine (dioctadecanoyl, n-C18:0) -> CO2 + phosphatidylethanolamine (dioctadecanoyl, n-C18:0) in the cytosol. Phosphatidylserine decarboxylase (n-C18:0) (EC 4.1.1.65), encoded by 0000000.0.peg.2532.
- 1-hexadecanoyl-sn-glycerol 3-phosphate + Palmitoyl-CoA (n-C16:0CoA) -> CoA + 1,2-dihexadecanoyl-sn-glycerol 3-phosphate in the cytosol. palmitoyl-1-acylglycerol-3-phosphate O-acyltransferase (EC 2.3.1.51), encoded by 0000000.0.peg.2896 or 0000000.0.peg.3108.
- CTP + H+ + 1,2-dihexadecanoyl-sn-glycerol 3-phosphate -> CDP-1,2-dihexadecanoylglycerol + Diphosphate in the cytosol. CDP-diacylglycerol synthetase (n-C16:0) (EC 2.7.7.41), encoded by 0000000.0.peg.1494.
- CDP-1,2-dihexadecanoylglycerol + Glycerol 3-phosphate -> CMP + H+ + Phosphatidylglycerophosphate (dihexadecanoyl, n-C16:0) in the cytosol. Phosphatidylglycerol synthase (n-C16:0) (EC 2.7.8.5), encoded by 0000000.0.peg.1448 or 0000000.0.peg.3359.
- CDP-1,2-dihexadecanoylglycerol + L-serine -> CMP + H+ + phosphatidylserine (dihexadecanoyl, n-C16:0) in the cytosol. Phosphatidylserine syntase (n-C16:0) (EC 2.7.8.8), encoded by 0000000.0.peg.2533.
- H+ + phosphatidylserine (dihexadecanoyl, n-C16:0) -> CO2 + phosphatidylethanolamine (dihexadecanoyl, n-C16:0) in the cytosol. Phosphatidylserine decarboxylase (n-C16:0) (EC 4.1.1.65), encoded by 0000000.0.peg.2532.
- 1-isotetradecanoyl-sn-glycerol 3-phosphate (12-methyl-tridecanoyl, iso-C14) + fa1coa,Iso-C14:0 CoA Isotetradecanoyl-CoA -> CoA + H+ + 1,2-diisotetradecanoyl-sn-glycerol 3-phosphate (12-methyl-tridecanoyl, iso-C14) in the cytosol. isotetradecanoyl-1-acylglycerol-3-phosphate O-acyltransferase (EC 2.3.1.51), encoded by 0000000.0.peg.2896 or 0000000.0.peg.3108.
- CTP + H+ + 1,2-diisotetradecanoyl-sn-glycerol 3-phosphate (12-methyl-tridecanoyl, iso-C14) -> CDP-1,2-diisotetradecanoylglycerol (12-methyl-tridecanoyl, iso-C14) + Diphosphate in the cytosol. isotetradecanoyl-phosphatidate cytidylyltransferase (EC 2.7.7.41), encoded by 0000000.0.peg.1494.
- CDP-1,2-diisotetradecanoylglycerol (12-methyl-tridecanoyl, iso-C14) + Glycerol 3-phosphate -> CMP + H+ + Phosphatidylglycerophosphate (12-methyltridecanoyl, iso-C14) in the cytosol. isotetradecanoyl-CDPdiacylglycerolsn-glycerol-3-phosphate 3-phosphatidyltransferase (EC 2.7.8.5), encoded by 0000000.0.peg.1448 or 0000000.0.peg.3359.
- CDP-1,2-diisotetradecanoylglycerol (12-methyl-tridecanoyl, iso-C14) + L-serine -> CMP + H+ + Phosphatidylserine (12-methyl-tridecanoyl, iso-C14) in the cytosol. isotetradecanoyl-CDPdiacylglycerol-serine O-phosphatidyltransferase (EC 2.7.8.8), encoded by 0000000.0.peg.2533.
- H+ + Phosphatidylserine (12-methyl-tridecanoyl, iso-C14) -> CO2 + Phosphatidylethanolamine (12-methyl-tridecanoyl, iso-C14) in the cytosol. isotetradecanoyl-phosphatidylserine decarboxylase (EC 4.1.1.65), encoded by 0000000.0.peg.2532.
- Glycerol 3-phosphate + H+ + fa1coa,Iso-C14:0 CoA Isotetradecanoyl-CoA -> 1-isotetradecanoyl-sn-glycerol 3-phosphate (12-methyl-tridecanoyl, iso-C14) + CoA in the cytosol. isotetradecanoyl-glycerol-3-phosphate O-acyltransferase (EC 2.3.1.15), encoded by 0000000.0.peg.1886 and 0000000.0.peg.424.
- 1-isopentadecanoyl-sn-glycerol 3-phosphate (13-methyl-tetradecanoyl, iso-C15) + fa3coa,Iso-C15:0 CoA Isopentadecanoyl-CoA -> CoA + H+ + 1,2-diisopentadecanoyl-sn-glycerol 3-phosphate (13-methyl-tetradecanoyl, iso-C15) in the cytosol. isopentadecanoyl-1-acylglycerol-3-phosphate O-acyltransferase (EC 2.3.1.51), encoded by 0000000.0.peg.2896 or 0000000.0.peg.3108.
- CTP + H+ + 1,2-diisopentadecanoyl-sn-glycerol 3-phosphate (13-methyl-tetradecanoyl, iso-C15) -> CDP-1,2-diisopentadecanoylglycerol (13-methyl-tetradecanoyl, iso-C15) + Diphosphate in the cytosol. isopentadecanoyl-phosphatidate cytidylyltransferase (EC 2.7.7.41), encoded by 0000000.0.peg.1494.
- CDP-1,2-diisopentadecanoylglycerol (13-methyl-tetradecanoyl, iso-C15) + Glycerol 3-phosphate -> CMP + H+ + Phosphatidylglycerophosphate (13-methyltetradecanoyl, iso-C15) in the cytosol. isopentadecanoyl-CDPdiacylglycerolsn-glycerol-3-phosphate 3-phosphatidyltransferase (EC 2.7.8.5), encoded by 0000000.0.peg.1448 or 0000000.0.peg.3359.
- CDP-1,2-diisopentadecanoylglycerol (13-methyl-tetradecanoyl, iso-C15) + L-serine -> CMP + H+ + Phosphatidylserine (13-methyl-tetradecanoyl, iso-C15) in the cytosol. isopentadecanoyl-CDPdiacylglycerol-serine O-phosphatidyltransferase (EC 2.7.8.8), encoded by 0000000.0.peg.2533.
- H+ + Phosphatidylserine (13-methyl-tetradecanoyl, iso-C15) -> CO2 + Phosphatidylethanolamine (13-methyl-tetradecanoyl, iso-C15) in the cytosol. isopentadecanoyl-phosphatidylserine decarboxylase (EC 4.1.1.65), encoded by 0000000.0.peg.2532.
- Glycerol 3-phosphate + H+ + fa3coa,Iso-C15:0 CoA Isopentadecanoyl-CoA -> 1-isopentadecanoyl-sn-glycerol 3-phosphate (13-methyl-tetradecanoyl, iso-C15) + CoA in the cytosol. isopentadecanoyl-glycerol-3-phosphate O-acyltransferase (EC 2.3.1.15), encoded by 0000000.0.peg.1886 and 0000000.0.peg.424.
- 1-isoheptadecanoyl-sn-glycerol 3-phosphate (15-methyl-hexadecanoyl, iso-C17) + fa11coa, Iso-C17:0 CoA Isoheptadecanoyl-CoA -> CoA + 1,2-diisoheptadecanoyl-sn-glycerol 3-phosphate (15-methyl-hexadecanoyl, iso-C17) in the cytosol. isoheptadecanoyl-1-acylglycerol-3-phosphate O-acyltransferase (EC 2.3.1.51), encoded by 0000000.0.peg.2896 or 0000000.0.peg.3108.
- CTP + H+ + 1,2-diisoheptadecanoyl-sn-glycerol 3-phosphate (15-methyl-hexadecanoyl, iso-C17) -> CDP-1,2-diisoheptadecanoylglycerol (15-methyl-hexadecanoyl, iso-C17) + Diphosphate in the cytosol. isoheptadecanoyl-phosphatidate cytidylyltransferase (EC 2.7.7.41), encoded by 0000000.0.peg.1494.
- CDP-1,2-diisoheptadecanoylglycerol (15-methyl-hexadecanoyl, iso-C17) + Glycerol 3-phosphate -> CMP + H+ + Phosphatidylglycerophosphate (15-methyl-hexadecanoyl, iso-C17) in the cytosol. isoheptadecanoyl-CDPdiacylglycerolsn-glycerol-3-phosphate 3-phosphatidyltransferase (EC 2.7.8.5), encoded by 0000000.0.peg.1448 or 0000000.0.peg.3359.
- CDP-1,2-diisoheptadecanoylglycerol (15-methyl-hexadecanoyl, iso-C17) + L-serine -> CMP + H+ + Phosphatidylserine (15-methyl-hexadecanoyl, iso-C17) in the cytosol. isoheptadecanoyl-CDPdiacylglycerol-serine O-phosphatidyltransferase (EC 2.7.8.8), encoded by 0000000.0.peg.2533.
- H+ + Phosphatidylserine (15-methyl-hexadecanoyl, iso-C17) -> CO2 + Phosphatidylethanolamine (15-methyl-hexadecanoyl, iso-C17) in the cytosol. isoheptadecanoyl-phosphatidylserine decarboxylase (EC 4.1.1.65), encoded by 0000000.0.peg.2532.
- Glycerol 3-phosphate + fa11coa, Iso-C17:0 CoA Isoheptadecanoyl-CoA -> 1-isoheptadecanoyl-sn-glycerol 3-phosphate (15-methyl-hexadecanoyl, iso-C17) + CoA in the cytosol. isoheptadecanoyl-glycerol-3-phosphate O-acyltransferase (EC 2.3.1.15), encoded by 0000000.0.peg.1886 and 0000000.0.peg.424.
- 1-isohexadecanoyl-sn-glycerol 3-phosphate (14-methyl-pentadecanoyl, iso-C16) + fa6coa,Iso-C16:0 CoA Isohexadecanoyl-CoA -> CoA + H+ + 1,2-diisohexadecanoyl-sn-glycerol 3-phosphate (14-methyl-pentadecanoyl, iso-C16) in the cytosol. isohexadecanoyl-1-acylglycerol-3-phosphate O-acyltransferase (EC 2.3.1.51), encoded by 0000000.0.peg.2896 or 0000000.0.peg.3108.
- CTP + H+ + 1,2-diisohexadecanoyl-sn-glycerol 3-phosphate (14-methyl-pentadecanoyl, iso-C16) -> CDP-1,2-diisohexadecanoylglycerol (14-methyl-pentadecanoyl, iso-C16) + Diphosphate in the cytosol. isohexadecanoyl-phosphatidate cytidylyltransferase (EC 2.7.7.41), encoded by 0000000.0.peg.1494.
- CDP-1,2-diisohexadecanoylglycerol (14-methyl-pentadecanoyl, iso-C16) + Glycerol 3-phosphate -> CMP + H+ + Phosphatidylglycerophosphate (14-methylpentadecanoyl, iso-C16) in the cytosol. isohexadecanoyl-CDPdiacylglycerolsn-glycerol-3-phosphate 3-phosphatidyltransferase (EC 2.7.8.5), encoded by 0000000.0.peg.1448 or 0000000.0.peg.3359.
- CDP-1,2-diisohexadecanoylglycerol (14-methyl-pentadecanoyl, iso-C16) + L-serine -> CMP + H+ + Phosphatidylserine (14-methyl-pentadecanoyl, iso-C16) in the cytosol. isohexadecanoyl-CDPdiacylglycerol-serine O-phosphatidyltransferase (EC 2.7.8.8), encoded by 0000000.0.peg.2533.
- H+ + Phosphatidylserine (14-methyl-pentadecanoyl, iso-C16) -> CO2 + Phosphatidylethanolamine (14-methyl-pentadecanoyl, iso-C16) in the cytosol. isohexadecanoyl-phosphatidylserine decarboxylase (EC 4.1.1.65), encoded by 0000000.0.peg.2532.
- Glycerol 3-phosphate + H+ + fa6coa,Iso-C16:0 CoA Isohexadecanoyl-CoA -> 1-isohexadecanoyl-sn-glycerol 3-phosphate (14-methyl-pentadecanoyl, iso-C16) + CoA in the cytosol. isohexadecanoyl-glycerol-3-phosphate O-acyltransferase (EC 2.3.1.15), encoded by 0000000.0.peg.1886 and 0000000.0.peg.424.
- 1-anteisopentadecanoyl-sn-glycerol 3-phosphate (12-methyl-tetradecanoyl, anteiso-C15) + fa4coa,Anteiso-C15:0 CoA Anteisopentadecanoyl-CoA -> CoA + H+ + 1,2-dianteisopentadecanoyl-sn-glycerol 3-phosphate (12-methyl-tetradecanoyl, anteiso-C15) in the cytosol. anteisopentadecanoyl-1-acylglycerol-3-phosphate O-acyltransferase (EC 2.3.1.51), encoded by 0000000.0.peg.2896 or 0000000.0.peg.3108.
- CTP + H+ + 1,2-dianteisopentadecanoyl-sn-glycerol 3-phosphate (12-methyl-tetradecanoyl, anteiso-C15) -> CDP-1,2-dianteisopentadecanoylglycerol (12-methyl-tetradecanoyl, anteiso-C15) + Diphosphate in the cytosol. anteisopentadecanoyl-phosphatidate cytidylyltransferase (EC 2.7.7.41), encoded by 0000000.0.peg.1494.
- CDP-1,2-dianteisopentadecanoylglycerol (12-methyl-tetradecanoyl, anteiso-C15) + Glycerol 3-phosphate -> CMP + H+ + Phosphatidylglycerophosphate (12-methyl-tetradecanoyl, anteiso-C15) in the cytosol. anteisopentadecanoyl-CDPdiacylglycerolsn-glycerol-3-phosphate 3-phosphatidyltransferase (EC 2.7.8.5), encoded by 0000000.0.peg.1448 or 0000000.0.peg.3359.
- CDP-1,2-dianteisopentadecanoylglycerol (12-methyl-tetradecanoyl, anteiso-C15) + L-serine -> CMP + H+ + Phosphatidylserine (12-methyl-tetradecanoyl, anteiso-C15) in the cytosol. anteisopentadecanoyl-CDPdiacylglycerol-serine O-phosphatidyltransferase (EC 2.7.8.8), encoded by 0000000.0.peg.2533.
- H+ + Phosphatidylserine (12-methyl-tetradecanoyl, anteiso-C15) -> CO2 + Phosphatidylethanolamine (12-methyl-tetradecanoyl, anteiso-C15) in the cytosol. anteisopentadecanoyl-phosphatidylserine decarboxylase (EC 4.1.1.65), encoded by 0000000.0.peg.2532.
- fa4coa,Anteiso-C15:0 CoA Anteisopentadecanoyl-CoA + Glycerol 3-phosphate + H+ -> 1-anteisopentadecanoyl-sn-glycerol 3-phosphate (12-methyl-tetradecanoyl, anteiso-C15) + CoA in the cytosol. anteisopentadecanoyl-glycerol-3-phosphate O-acyltransferase (EC 2.3.1.15), encoded by 0000000.0.peg.1886 and 0000000.0.peg.424.
- 1-anteisoheptadecanoyl-sn-glycerol 3-phosphate (14-methyl-hexadecanoyl, anteiso-C17) + fa12coa,Anteiso-C17:0 CoA Anteisoheptadecanoyl-CoA -> CoA + 1,2-dianteisoheptadecanoyl-sn-glycerol 3-phosphate (14-methyl-hexadecanoyl, anteiso-C17) in the cytosol. anteisoheptadecanoyl-1-acylglycerol-3-phosphate O-acyltransferase (EC 2.3.1.51), encoded by 0000000.0.peg.2896 or 0000000.0.peg.3108.
- CTP + H+ + 1,2-dianteisoheptadecanoyl-sn-glycerol 3-phosphate (14-methyl-hexadecanoyl, anteiso-C17) -> CDP-1,2-dianteisoheptadecanoylglycerol (14-methyl-hexadecanoyl, anteiso-C17) + Diphosphate in the cytosol. anteisoheptadecanoyl-phosphatidate cytidylyltransferase (EC 2.7.7.41), encoded by 0000000.0.peg.1494.
- CDP-1,2-dianteisoheptadecanoylglycerol (14-methyl-hexadecanoyl, anteiso-C17) + Glycerol 3-phosphate -> CMP + H+ + Phosphatidylglycerophosphate (14-methyl-hexadecanoyl, anteiso-C17) in the cytosol. anteisoheptadecanoyl-CDPdiacylglycerolsn-glycerol-3-phosphate 3-phosphatidyltransferase (EC 2.7.8.5), encoded by 0000000.0.peg.1448 or 0000000.0.peg.3359.
- CDP-1,2-dianteisoheptadecanoylglycerol (14-methyl-hexadecanoyl, anteiso-C17) + L-serine -> CMP + H+ + Phosphatidylserine (14-methyl-hexadecanoyl, anteiso-C17) in the cytosol. anteisoheptadecanoyl-CDPdiacylglycerol-serine O-phosphatidyltransferase (EC 2.7.8.8), encoded by 0000000.0.peg.2533.
- H+ + Phosphatidylserine (14-methyl-hexadecanoyl, anteiso-C17) -> CO2 + Phosphatidylethanolamine (14-methyl-hexadecanoyl, anteiso-C17) in the cytosol. anteisoheptadecanoyl-phosphatidylserine decarboxylase (EC 4.1.1.65), encoded by 0000000.0.peg.2532.
- fa12coa,Anteiso-C17:0 CoA Anteisoheptadecanoyl-CoA + Glycerol 3-phosphate -> 1-anteisoheptadecanoyl-sn-glycerol 3-phosphate (14-methyl-hexadecanoyl, anteiso-C17) + CoA in the cytosol. anteisoheptadecanoyl-glycerol-3-phosphate O-acyltransferase (EC 2.3.1.15), encoded by 0000000.0.peg.1886 and 0000000.0.peg.424.
- 2 Phosphatidylglycerol (ditetradecanoyl, n-C14:0) <-> cardiolipin (tetratetradecanoyl, n-C14:0) + Glycerol in the cytosol. myristoyl-cardiolipin synthase (EC 2.7.8.-), encoded by 0000000.0.peg.3304.
- 2 Phosphatidylglycerol (dihexadecanoyl, n-C16:0) <-> cardiolipin (tetrahexadecanoyl, n-C16:0) + Glycerol in the cytosol. palmitoyl-cardiolipin synthase (EC 2.7.8.-), encoded by 0000000.0.peg.3304.
- 2 Phosphatidylglycerol (dioctadecanoyl, n-C18:0) <-> cardiolipin (tetraoctadecanoyl, n-C18:0) + Glycerol in the cytosol. stearoyl-cardiolipin synthase (EC 2.7.8.-), encoded by 0000000.0.peg.3304.
- 2 Phosphatidylglycerol (12-methyl-tetradecanoyl, anteiso-C15) <-> cardiolipin (12-methyl-tetradecanoyl, anteiso-C15) + Glycerol in the cytosol. anteisopentadecanoyl-cardiolipin synthase (EC 2.7.8.-), encoded by 0000000.0.peg.3304.
- 2 Phosphatidylglycerol (14-methyl-hexadecanoyl, anteiso-C17) <-> cardiolipin (14-methyl-hexadecanoyl, anteiso-C17) + Glycerol in the cytosol. anteisoheptadecanoyl-cardiolipin synthase (EC 2.7.8.-), encoded by 0000000.0.peg.3304.
- 2 Phosphatidylglycerol (12-methyltridecanoyl, iso-C14) <-> cardiolipin (12-methyl-tridecanoyl, iso-C14) + Glycerol in the cytosol. isotetradecanoyl-cardiolipin synthase (EC 2.7.8.-), encoded by 0000000.0.peg.3304.
- 2 Phosphatidylglycerol (13-methyltetradecanoyl, iso-C15) <-> cardiolipin (13-methyl-tetradecanoyl, iso-C15) + Glycerol in the cytosol. isopentadecanoyl-cardiolipin synthase (EC 2.7.8.-), encoded by 0000000.0.peg.3304.
- 2 Phosphatidylglycerol (14-methylpentadecanoyl, iso-C16) <-> cardiolipin (14-methyl-pentadecanoyl, iso-C16) + Glycerol in the cytosol. isohexadecanoyl-cardiolipin synthase (EC 2.7.8.-), encoded by 0000000.0.peg.3304.
- 2 Phosphatidylglycerol (15-methyl-hexadecanoyl, iso-C17) <-> cardiolipin (15-methyl-hexadecanoyl, iso-C17) + Glycerol in the cytosol. isoheptadecanoyl-cardiolipin synthase (EC 2.7.8.-), encoded by 0000000.0.peg.3304.